Carbon fixation pathways in prokaryotes in Rhodobacter capsulatus (strain ATCC BAA-309 / NBRC 16581 / SB1003)
Subsystem of Path2Models BMID000000141391, a genome-scale metabolic model of Rhodobacter capsulatus (strain ATCC BAA-309 / NBRC 16581 / SB1003). It holds 36 reactions and 82 genes.
The model assigns no subsystems; reactions are grouped by the KEGG pathway of their KEGG reaction, so a group may be only a fragment of its pathway. Arrows are two-way because the pipeline did not curate directions.

- ADP + phosphate + succinyl-CoA(5-) <=> CoA + succinate(2-) + ATP in the intracellular. Succinate:CoA ligase (ADP-forming) (EC 6.2.1.4, 6.2.1.5), encoded by sucC [RCAP_rcc00720] or sucD [RCAP_rcc00721]. KEGG R00405.
- H(+) + succinate(2-) + FAD <=> H(+) + FADH2 + fumarate(2-) in the intracellular. Succinate:(acceptor) oxidoreductase (EC 1.3.5.1, 1.3.99.1), encoded by sdhC [RCAP_rcc00731] or sdhD [RCAP_rcc00732] or sdhA [RCAP_rcc00733] or sdhB [RCAP_rcc00736]. KEGG R00408.
- H2O + fumarate(2-) <=> (S)-malate in the intracellular. (S)-malate hydro-lyase (fumarate-forming) (EC 4.2.1.2), encoded by fumC [RCAP_rcc02826] or MetaCyc_GJIY_2865_MONOMER. KEGG R01082.
- H(+) + NADH(2-) + oxaloacetate <=> NAD(+) + (S)-malate in the intracellular. (S)-malate:NAD+ oxidoreductase (EC 1.1.1.299, 1.1.1.37, 1.1.1.38), encoded by mdh [RCAP_rcc00718] or MetaCyc_GJIY_731_MONOMER. KEGG R00342.
- succinyl-CoA(5-) + (S)-malate <=> (S)-malyl-CoA + succinate(2-) in the intracellular. succinyl-CoA:malate CoA-transferase (EC 2.8.3.-), encoded by RCAP_RS03650 [RCAP_rcc00727] or sucC [RCAP_rcc00720] or sucD [RCAP_rcc00721]. KEGG R00406.
- acetyl-CoA(4-) + glyoxylate <=> (S)-malyl-CoA in the intracellular. (3S)-3-carboxy-3-hydroxypropanoyl-CoA glyoxylate-lyase (acetyl-CoA-forming) (EC 4.1.3.24), encoded by RCAP_RS15635 [RCAP_rcc03164] or MetaCyc_GJIY_3208_MONOMER. KEGG R00473.
- H(+) + NADH(2-) + acetoacetyl-CoA(4-) <=> (S)-3-hydroxybutanoyl-CoA(4-) + NAD(+) in the intracellular. (S)-3-Hydroxybutanoyl-CoA:NAD+ oxidoreductase (EC 1.1.1.157, 1.1.1.211, 1.1.1.35), encoded by RCAP_RS02630 [RCAP_rcc00520] or RCAP_RS00710 [RCAP_rcc00141]. KEGG R01975.
- H2O + crotonoyl-CoA(4-) <=> (S)-3-hydroxybutanoyl-CoA(4-) in the intracellular. (S)-3-Hydroxybutanoyl-CoA hydro-lyase (EC 4.2.1.-, 4.2.1.116, 4.2.1.17, 4.2.1.55), encoded by RCAP_RS02630 [RCAP_rcc00520] or RCAP_RS17490 [RCAP_rcc03533] or MetaCyc_GJIY_51_MONOMER or MetaCyc_GJIY_873_MONOMER or MetaCyc_GJIY_3148_MONOMER. KEGG R03026.
- H(+) + NADH(2-) + (6R)-5,10-methylenetetrahydrofolate <=> 5-methyltetrahydrofolate(2-) + NAD(+) in the intracellular. 5-methyltetrahydrofolate:NAD+ oxidoreductase (EC 1.5.1.20), encoded by metF [RCAP_rcc00490] or RCAP_RS08010 [RCAP_rcc01615] or MetaCyc_GJIY_1639_MONOMER or MetaCyc_GJIY_501_MONOMER. KEGG R07168.
- H2O + cis-aconitate(3-) <=> isocitrate(3-) in the intracellular. isocitrate hydro-lyase (cis-aconitate-forming) (EC 4.2.1.3), encoded by acnA [RCAP_rcc02150]. KEGG R01900.
- CO(2) + 2-oxoglutarate + NADPH <=> NADP(+) + isocitrate(3-) in the intracellular. Isocitrate:NADP+ oxidoreductase (decarboxylating) (EC 1.1.1.42), encoded by RCAP_RS09370 [RCAP_rcc01887]. KEGG R00267.
- H(+) + malonyl-CoA(5-) + NADPH <=> CoA + 3-oxopropanoate + NADP(+) in the intracellular. 3-oxopropanoate:NADP+ oxidoreductase (CoA-malonylating) (EC 1.2.1.-, 1.2.1.18, 1.2.1.75), encoded by RCAP_RS07755 [RCAP_rcc01565]. KEGG R00740.
- (6R)-5,10-methylenetetrahydrofolate + NADP(+) <=> (6R)-5,10-methenyltetrahydrofolate + NADPH in the intracellular. 5,10-methylenetetrahydrofolate:NADP+ oxidoreductase (EC 1.5.1.5), encoded by RCAP_RS10575 [RCAP_rcc02135] or folD [RCAP_rcc03188] or MetaCyc_GJIY_2163_MONOMER or MetaCyc_GJIY_3232_MONOMER. KEGG R01220.
- H2O + (6R)-5,10-methenyltetrahydrofolate <=> H(+) + 10-formyltetrahydrofolate(2-) in the intracellular. 5,10-Methenyltetrahydrofolate 5-hydrolase (decyclizing) (EC 3.5.4.9, 6.3.4.3), encoded by RCAP_RS10575 [RCAP_rcc02135] or folD [RCAP_rcc03188] or MetaCyc_GJIY_3232_MONOMER. KEGG R01655.
- ATP + formate + (6S)-5,6,7,8-tetrahydrofolate <=> 10-formyltetrahydrofolate(2-) + ADP + phosphate in the intracellular. Formate:tetrahydrofolate ligase (ADP-forming) (EC 3.5.4.9, 6.3.4.3), encoded by RCAP_RS15760 [RCAP_rcc03190] or purH [RCAP_rcc00271] or purN [RCAP_rcc01489] or MetaCyc_GJIY_3234_MONOMER. KEGG R00943.
- formate + NADP(+) <=> CO(2) + NADPH in the intracellular. formate:NADP+ oxidoreductase (EC 1.2.1.2, 1.2.1.43), encoded by RCAP_RS14990 [RCAP_rcc03033] or fdhF [RCAP_rcc03035] or RCAP_RS15005 [RCAP_rcc03036] or RCAP_RS15010 [RCAP_rcc03037]. KEGG R00134.
- H(+) + CO(2) + reduced ferredoxin + acetyl-CoA(4-) <=> CoA + oxidized ferredoxin + pyruvate in the intracellular. pyruvate:ferredoxin 2-oxidoreductase (CoA-acetylating) (EC 1.2.7.-, 1.2.7.1), encoded by lpdA [RCAP_rcc00726] or lpdA [RCAP_rcc01556] or RCAP_RS08440 [RCAP_rcc01703] or RCAP_RS08445 [RCAP_rcc01704] or pdhA [RCAP_rcc01705] or RCAP_RS10945 [RCAP_rcc02211] or pflB [RCAP_rcc02866] or nifJ [RCAP_rcc01728]. KEGG R01196.
- 2 H(+) + CO(2) + 2 reduced ferredoxin + succinyl-CoA(5-) <=> CoA + 2 oxidized ferredoxin + 2-oxoglutarate in the intracellular. 2-oxoglutarate:ferredoxin oxidoreductase (decarboxylating) (EC 1.2.7.3), encoded by RCAP_RS03635 [RCAP_rcc00724] or odhB [RCAP_rcc00725] or lpdA [RCAP_rcc00726] or lpdA [RCAP_rcc01556]. KEGG R01197.
- pyruvate + ATP + bicarbonate <=> H(+) + oxaloacetate + ADP + phosphate in the intracellular. Pyruvate:carbon-dioxide ligase (ADP-forming) (EC 6.4.1.1), encoded by RCAP_RS06010 [RCAP_rcc01203] or madB [RCAP_rcp00132] or MetaCyc_GJIY_1224_MONOMER. KEGG R00344.
- CoA + citrate + ATP <=> acetyl-CoA(4-) + oxaloacetate + ADP + phosphate in the intracellular. acetyl-CoA:oxaloacetate C-acetyltransferase [(pro-S)-carboxymethyl-forming, ADP-phosphorylating] (EC 2.3.3.8, 4.1.3.6), encoded by gltA [RCAP_rcc02364]. KEGG R00352.
- diphosphate(3-) + AMP + acetyl-CoA(4-) <=> CoA + acetate + ATP in the intracellular. Acetate:CoA ligase (AMP-forming) (EC 6.2.1.1), encoded by acs [RCAP_rcc02126] or acs [RCAP_rcc02620] or acs [RCAP_rcc02859] or MetaCyc_GJIY_2154_MONOMER or MetaCyc_GJIY_2656_MONOMER or MetaCyc_GJIY_2899_MONOMER. KEGG R00235.
- acetyl phosphate(2-) + ADP <=> acetate + ATP in the intracellular. ATP:acetate phosphotransferase (EC 2.7.2.1, 2.7.2.15), encoded by RCAP_RS10960 [RCAP_rcc02214] or RCAP_RS16665 [RCAP_rcc03373] or MetaCyc_GJIY_846_MONOMER or MetaCyc_GJIY_2242_MONOMER or MetaCyc_GJIY_3417_MONOMER. KEGG R00315.
- CoA + acetoacetyl-CoA(4-) <=> 2 acetyl-CoA(4-) in the intracellular. Acetyl-CoA:acetyl-CoA C-acetyltransferase (EC 2.3.1.16, 2.3.1.9), encoded by RCAP_RS02620 [RCAP_rcc00518] or RCAP_RS14790 [RCAP_rcc02992] or RCAP_RS15705 [RCAP_rcc03178] or RCAP_RS17065 [RCAP_rcc03449]. KEGG R00238.
- H(+) + malonyl-CoA(5-) + ADP + phosphate <=> acetyl-CoA(4-) + ATP + bicarbonate in the intracellular. Acetyl-CoA:carbon-dioxide ligase (ADP-forming) (EC 6.4.1.2), encoded by accD [RCAP_rcc00236] or accB [RCAP_rcc02601] or accC [RCAP_rcc02602] or RCAP_RS15640 [RCAP_rcc03165]. KEGG R00742.
- H(+) + (S)-methylmalonyl-CoA(5-) + ADP + phosphate <=> ATP + bicarbonate + propionyl-CoA(4-) in the intracellular. Propanoyl-CoA:carbon-dioxide ligase (ADP-forming) (EC 6.4.1.3), encoded by RCAP_RS04540 [RCAP_rcc00906] or RCAP_RS04565 [RCAP_rcc00911]. KEGG R01859.
- glyoxylate + propionyl-CoA(4-) <=> (2R,3S)-β-methylmalyl-CoA in the intracellular. L-erythro-3-Methylmalyl-CoA glyoxylate-lyase (propanoyl-CoA-forming) (EC 4.1.3.24), encoded by RCAP_RS15635 [RCAP_rcc03164]. KEGG R00934.
- H2O + mesaconyl-C1-CoA <=> (2R,3S)-β-methylmalyl-CoA in the intracellular. R05076, encoded by RCAP_RS03665 [RCAP_rcc00730]. KEGG R05076.
- CoA + acetyl phosphate(2-) <=> acetyl-CoA(4-) + phosphate in the intracellular. acetyl-CoA:phosphate acetyltransferase (EC 2.3.1.8), encoded by MetaCyc_GJIY_845_MONOMER. KEGG R00230.
- acetyl-CoA(4-) + oxaloacetate <=> (3S)-citryl-CoA(6-) in the intracellular. (3S)-citryl-CoA oxaloacetate-lyase (acetyl-CoA-forming) (EC 4.1.3.34), encoded by MetaCyc_GJIY_740_MONOMER or MetaCyc_GJIY_3208_MONOMER. KEGG R00354.
- H(+) + oxaloacetate + phosphate <=> CO(2) + H2O + phosphoenolpyruvate in the intracellular. phosphate:oxaloacetate carboxy-lyase (adding phosphate;phosphoenolpyruvate-forming) (EC 4.1.1.31), encoded by RCAP_RS14045 [RCAP_rcc02837]. KEGG R00345.
- pyruvate + ATP + phosphate <=> H(+) + diphosphate(3-) + AMP + phosphoenolpyruvate in the intracellular. ATP:pyruvate,phosphate phosphotransferase (EC 2.7.9.1), encoded by RCAP_RS06035 [RCAP_rcc01208] or MetaCyc_GJIY_1229_MONOMER. KEGG R00206.
- H2O + pyruvate + ATP <=> 2 H(+) + AMP + phosphoenolpyruvate + phosphate in the intracellular. ATP:pyruvate,water phosphotransferase (EC 2.7.9.2), encoded by RCAP_RS02140 [RCAP_rcc00420] or pyk [RCAP_rcc03157]. KEGG R00199.
- H2O + cis-aconitate(3-) <=> citrate in the intracellular. citrate hydro-lyase (cis-aconitate-forming) (EC 4.2.1.3, 4.2.1.4), encoded by acnA [RCAP_rcc02150] or MetaCyc_GJIY_2178_MONOMER. KEGG R01325.
- succinyl-CoA(5-) <=> (R)-methylmalonyl-CoA(5-) in the intracellular. (R)-Methylmalonyl-CoA CoA-carbonylmutase (EC 5.4.99.2), encoded by scpA [RCAP_rcc00912]. KEGG R00833.
- (R)-methylmalonyl-CoA(5-) <=> (S)-methylmalonyl-CoA(5-) in the intracellular. Methylmalonyl-CoA epimerase (EC 5.1.99.1), encoded by mce [RCAP_rcc00538]. KEGG R02765.
- H2O + acryloyl-CoA(4-) <=> 3-hydroxypropanoyl-CoA(4-) in the intracellular. 3-Hydroxypropionyl-CoA hydro-lyase (EC 4.2.1.116, 4.2.1.17), encoded by RCAP_RS02630 [RCAP_rcc00520] or MetaCyc_GJIY_1587_MONOMER. KEGG R03045.